De Novo Triacylglycerol Biosynthesis TG(22:2(13Z,16Z)/20:4(5Z,8Z,11Z,14Z)/22:6(4Z,7Z,10Z,13Z,16Z,19Z)) (PW139891)

Organism: Mus musculus
Category: Metabolic
Propagated by homology from PW026012

Summary
A triglyceride (TG, triacylglycerol, TAG, or triacylglyceride) is an ester derived from glycerol and three fatty acids. Triglycerides are the main constituents of body fat in humans and other animals, as well as vegetable fat. They are also present in the blood to enable the bidirectional transference of adipose fat and blood glucose from the liver, and are a major component of human skin oils. (Wikipedia) De novo biosynthesis of triglycerides is also known as the phosphatidic acid pathway, and it is mainly associated with the liver and adipose tissue. All membrane-localized enzymes are coloured dark green in the image. First, dihydroxyacetone phosphate (or glycerone phosphate) from glycolysis is used by the cytosolic enzyme glycerol-3-phosphate dehydrogenase [NAD(+)] to synthesize sn-glycerol 3-phosphate. Second, the mitochondrial outer membrane enzyme glycerol-3-phosphate acyltransferase esterifies an acyl-group to the sn-1 position of sn-glycerol 3-phosphate to form 1-acyl-sn-glycerol 3-phosphate (lysophosphatidic acid or LPA). The next three steps are localized to the endoplasmic reticulum membrane. The enzyme 1-acyl-sn-glycerol-3-phosphate acyltransferase converts LPA into phosphatidic acid (1,2-diacyl-sn-glycerol 3-phosphate) by esterifying an acyl-group to the sn-2 position of the glycerol backbone. Next, magnesium-dependent phosphatidate phosphatase catalyzes the conversion of phosphatidic acid into diacylglycerol. Last, the enzyme diacylglycerol O-acyltransferase synthesizes triacylglycerol from diacylglycerol and a fatty acyl-CoA.

Proteins
Glycerol-3-phosphate dehydrogenase [NAD(+)], cytoplasmic (Gpd1, P13707); Glycerol-3-phosphate dehydrogenase [NAD(+)], cytoplasmic (Gpd1, Q5DTS5); Glycerol-3-phosphate acyltransferase; 1-acyl-sn-glycerol-3-phosphate acyltransferase

Genes in the diagram
Gpam, Agpat1, Lpin1, Dgat1

Metabolites
Arachidonyl-CoA; Coenzyme A; DG(22:2(13Z,16Z)/20:4(5Z,8Z,11Z,14Z)/0:0); Dihydroxyacetone phosphate; Docosadienoyl-CoA; Docosahexaenoyl-CoA; Glycerol 3-phosphate; Hydrogen Ion; LysoPA(22:2(13Z,16Z)/0:0); NAD; NADH; PA(22:2(13Z,16Z)/20:4(5Z,8Z,11Z,14Z)); Phosphate; TG(22:2(13Z,16Z)/20:4(5Z,8Z,11Z,14Z)/22:6(4Z,7Z,10Z,13Z,16Z,19Z)); Water

Reactions among these elements
1. Dihydroxyacetone phosphate + NADH => Glycerol 3-phosphate + NAD; catalysed by Glycerol-3-phosphate dehydrogenase [NAD(+)], cytoplasmic (Gpd1)
2. Docosadienoyl-CoA + Glycerol 3-phosphate => Coenzyme A + LysoPA(22:2(13Z,16Z)/0:0); catalysed by Glycerol-3-phosphate acyltransferase (Gpam)
3. LysoPA(22:2(13Z,16Z)/0:0) + Arachidonyl-CoA => Coenzyme A + PA(22:2(13Z,16Z)/20:4(5Z,8Z,11Z,14Z)); catalysed by 1-Acyl-sn-glycerol-3-phosphate acyltransferase
4. PA(22:2(13Z,16Z)/20:4(5Z,8Z,11Z,14Z)) + Water => DG(22:2(13Z,16Z)/20:4(5Z,8Z,11Z,14Z)/0:0) + Phosphate; catalysed by Phosphatidate phosphatase
5. DG(22:2(13Z,16Z)/20:4(5Z,8Z,11Z,14Z)/0:0) + Docosahexaenoyl-CoA => TG(22:2(13Z,16Z)/20:4(5Z,8Z,11Z,14Z)/22:6(4Z,7Z,10Z,13Z,16Z,19Z)) + Coenzyme A; catalysed by Diacylglycerol O-acyltransferase